Bacteroides fragilis YCH46 (cgj-tang/MAMBO_MCMC_run): Pentose and glucuronate interconversions
Organism: Bacteroides fragilis YCH46
3 reactions and 8 genes.
The model file names no subsystems; reactions are grouped by the subsystem or pathway that their identifiers have in BiGG, VMH, KEGG or MetaCyc, so a group may be only a fragment of its pathway.

- L-arabinitol + NADP+ <-> L-arabinose + H+ + NADPH in the cytosol. L-arabinitol:NADP oxidoreductase (EC 1.1.1.21), encoded by 6666666.58861.peg.1604 [g31].
- L-Ribulose 5-phosphate <-> L-Xylulose 5-phosphate in the cytosol. L-ribulose-5-phosphate 3-epimerase (EC 5.1.3.22, 5.-.-.-), encoded by 295405.11.peg.3746 [g576].
- H2O + 2 NAD+ + UDPglucose <-> 3 H+ + 2 NADH + UDP-D-glucuronate in the cytosol. UDPglucoseNAD+ oxidoreductase (EC 1.1.1.22), encoded by 6666666.58861.peg.1905 [g672] or 6666666.58861.peg.4653 [g673] or 6666666.58861.peg.4054 [g674] or 6666666.58861.peg.2367 [g675] or 6666666.58861.peg.1153 [g676] or 6666666.58861.peg.1502 [g677].

Genes: 6666666.58861.peg.1604, 295405.11.peg.3746, 6666666.58861.peg.1905, 6666666.58861.peg.4653, 6666666.58861.peg.4054, 6666666.58861.peg.2367, 6666666.58861.peg.1153, 6666666.58861.peg.1502